A KEGG organism pathway
Organism: Bacillus mycoides WSBC 10204 (Prokaryotes > Bacteria > Bacilli > Bacillus) (part 2 of 8)
Projected from a reference pathway through KEGG orthologs, so not all of it need apply to this organism.

Reaction sequence 8
(7) 3-Phospho-D-glyceroyl phosphate <=> 3-Phospho-D-glycerate. ATP + 3-Phospho-D-glycerate <=> ADP + 3-Phospho-D-glyceroyl phosphate (R01512, EC 2.7.2.3). Catalysed by phosphoglycerate kinase: pgk (bwei_4660).
(8) 3-Phospho-D-glycerate <=> 2-Phospho-D-glycerate. 2-Phospho-D-glycerate <=> 3-Phospho-D-glycerate (R01518, EC 5.4.2.11, 5.4.2.12). Catalysed by 2,3-bisphosphoglycerate-dependent phosphoglycerate mutase: pgm4 (bwei_1216), pgm (bwei_1870), gpmA1 (bwei_2543), pgm2 (bwei_2950), gpmA2 (bwei_3272), pgmA (bwei_4799); 2,3-bisphosphoglycerate-independent phosphoglycerate mutase: gpmI (bwei_4662).
(9) 2-Phospho-D-glycerate <=> Phosphoenolpyruvate. 2-Phospho-D-glycerate <=> Phosphoenolpyruvate + H2O (R00658, EC 4.2.1.11). Catalysed by enolase 1/2/3: eno (bwei_4663).
(10) Phosphoenolpyruvate <=> Pyruvate. ATP + Pyruvate <=> ADP + Phosphoenolpyruvate (R00200, EC 2.7.1.40). Catalysed by pyruvate kinase: pyk2 (bwei_0296), pyk (bwei_1606).

Reaction sequence 9
(1) 5-Phospho-alpha-D-ribose 1-diphosphate <=> 1-(5-Phospho-D-ribosyl)-ATP. 1-(5-Phospho-D-ribosyl)-ATP + Diphosphate <=> ATP + 5-Phospho-alpha-D-ribose 1-diphosphate (R01071, EC 2.4.2.17). Catalysed by ATP phosphoribosyltransferase: hisG (bwei_3592); ATP phosphoribosyltransferase regulatory subunit: hisZ (bwei_3593).
(2) 1-(5-Phospho-D-ribosyl)-ATP <=> Phosphoribosyl-AMP. 1-(5-Phospho-D-ribosyl)-ATP + H2O <=> Phosphoribosyl-AMP + Diphosphate (R04035, EC 3.6.1.31). Catalysed by phosphoribosyl-ATP pyrophosphohydrolase: hisE (bwei_3585).
(3) Phosphoribosyl-AMP <=> 5-(5-Phospho-D-ribosylaminoformimino)-1-(5-phosphoribosyl)-imidazole-4-carboxamide. Phosphoribosyl-AMP + H2O <=> 5-(5-Phospho-D-ribosylaminoformimino)-1-(5-phosphoribosyl)-imidazole-4-carboxamide (R04037, EC 3.5.4.19). Catalysed by phosphoribosyl-AMP cyclohydrolase: hisI (bwei_3586).
(4) 5-(5-Phospho-D-ribosylaminoformimino)-1-(5-phosphoribosyl)-imidazole-4-carboxamide <=> N-(5'-Phospho-D-1'-ribulosylformimino)-5-amino-1-(5''-phospho-D-ribosyl)-4-imidazolecarboxamide (R04640, EC 5.3.1.16). Catalysed by phosphoribosylformimino-5-aminoimidazole carboxamide ribotide isomerase: hisA (bwei_3588).
(5) N-(5'-Phospho-D-1'-ribulosylformimino)-5-amino-1-(5''-phospho-D-ribosyl)-4-imidazolecarboxamide <=> D-erythro-1-(Imidazol-4-yl)glycerol 3-phosphate. N-(5'-Phospho-D-1'-ribulosylformimino)-5-amino-1-(5''-phospho-D-ribosyl)-4-imidazolecarboxamide + L-Glutamine <=> D-erythro-1-(Imidazol-4-yl)glycerol 3-phosphate + 1-(5'-Phosphoribosyl)-5-amino-4-imidazolecarboxamide + L-Glutamate (R04558, EC 4.3.2.10). Catalysed by imidazole glycerol-phosphate synthase subunit HisF: hisF (bwei_3587); imidazole glycerol-phosphate synthase subunit HisH: hisH (bwei_3589).
(6) D-erythro-1-(Imidazol-4-yl)glycerol 3-phosphate <=> 3-(Imidazol-4-yl)-2-oxopropyl phosphate. D-erythro-1-(Imidazol-4-yl)glycerol 3-phosphate <=> 3-(Imidazol-4-yl)-2-oxopropyl phosphate + H2O (R03457, EC 4.2.1.19). Catalysed by imidazoleglycerol-phosphate dehydratase: hisB (bwei_3590).
(7) 3-(Imidazol-4-yl)-2-oxopropyl phosphate <=> L-Histidinol phosphate. L-Histidinol phosphate + 2-Oxoglutarate <=> 3-(Imidazol-4-yl)-2-oxopropyl phosphate + L-Glutamate (R03243, EC 2.6.1.9). Catalysed by histidinol-phosphate aminotransferase: hisC1 (bwei_2075), hisC2 (bwei_3473).
(8) L-Histidinol phosphate <=> L-Histidinol. L-Histidinol phosphate + H2O <=> L-Histidinol + Orthophosphate (R03013, EC 3.1.3.15). Catalysed by histidinol-phosphatase (PHP family): hisJ (bwei_3584).
(9) L-Histidinol <=> L-Histidinal. L-Histidinol + NAD+ <=> L-Histidinal + NADH + H+ (R03012, EC 1.1.1.23). Catalysed by histidinol dehydrogenase: hisD (bwei_3591).
(10) L-Histidinal <=> L-Histidine. L-Histidinal + H2O + NAD+ <=> L-Histidine + NADH + H+ (R01163, EC 1.1.1.23). Catalysed by histidinol dehydrogenase: hisD.

Reaction sequence 10
(1) L-Aspartate <=> 4-Phospho-L-aspartate. ATP + L-Aspartate <=> ADP + 4-Phospho-L-aspartate (R00480, EC 2.7.2.4). Catalysed by aspartate kinase: dapG2 (bwei_1158), dapG1 (bwei_3213).
(2) 4-Phospho-L-aspartate <=> L-Aspartate 4-semialdehyde. L-Aspartate 4-semialdehyde + Orthophosphate + NADP+ <=> 4-Phospho-L-aspartate + NADPH + H+ (R02291, EC 1.2.1.11). Catalysed by aspartate-semialdehyde dehydrogenase: asd1 (bwei_1157), asd2 (bwei_2603).
(3) L-Aspartate 4-semialdehyde <=> (2S,4S)-4-Hydroxy-2,3,4,5-tetrahydrodipicolinate. L-Aspartate 4-semialdehyde + Pyruvate <=> (2S,4S)-4-Hydroxy-2,3,4,5-tetrahydrodipicolinate + H2O (R10147, EC 4.3.3.7). Catalysed by 4-hydroxy-tetrahydrodipicolinate synthase: dapA1 (bwei_1159), dapA2 (bwei_2197).
(4) (2S,4S)-4-Hydroxy-2,3,4,5-tetrahydrodipicolinate <=> 2,3,4,5-Tetrahydrodipicolinate. 2,3,4,5-Tetrahydrodipicolinate + NAD+ + H2O <=> (2S,4S)-4-Hydroxy-2,3,4,5-tetrahydrodipicolinate + NADH + H+ (R04198, EC 1.17.1.8). Catalysed by 4-hydroxy-tetrahydrodipicolinate reductase: dapB (bwei_3457). Alternatively: 2,3,4,5-Tetrahydrodipicolinate + NADP+ + H2O <=> (2S,4S)-4-Hydroxy-2,3,4,5-tetrahydrodipicolinate + NADPH + H+ (R04199, EC 1.17.1.8). Catalysed by 4-hydroxy-tetrahydrodipicolinate reductase: dapB.
(5) 2,3,4,5-Tetrahydrodipicolinate <=> N-Acetyl-L-2-amino-6-oxopimelate. 2,3,4,5-Tetrahydrodipicolinate + Acetyl-CoA + H2O <=> N-Acetyl-L-2-amino-6-oxopimelate + CoA (R04364, EC 2.3.1.89). Catalysed by tetrahydrodipicolinate N-acetyltransferase: dapD (bwei_0972).
(6) N-Acetyl-L-2-amino-6-oxopimelate <=> N6-Acetyl-LL-2,6-diaminoheptanedioate. N6-Acetyl-LL-2,6-diaminoheptanedioate + 2-Oxoglutarate <=> N-Acetyl-L-2-amino-6-oxopimelate + L-Glutamate (R04467, EC 2.6.1.-). Catalysed by aminotransferase: patA (bwei_0943).
(7) N6-Acetyl-LL-2,6-diaminoheptanedioate <=> LL-2,6-Diaminoheptanedioate. N6-Acetyl-LL-2,6-diaminoheptanedioate + H2O <=> Acetate + LL-2,6-Diaminoheptanedioate (R02733, EC 3.5.1.47). Catalysed by N-acetyldiaminopimelate deacetylase: ykuR (bwei_0973).
(8) LL-2,6-Diaminoheptanedioate <=> meso-2,6-Diaminoheptanedioate (R02735, EC 5.1.1.7). Catalysed by diaminopimelate epimerase: dapF (bwei_4832).
(9) meso-2,6-Diaminoheptanedioate <=> L-Lysine. meso-2,6-Diaminoheptanedioate <=> L-Lysine + CO2 (R00451, EC 4.1.1.20). Catalysed by diaminopimelate decarboxylase: lysA (bwei_3578).

Reaction sequence 11 (genes listed for only part of it)
(1) L-Aspartate <=> 4-Phospho-L-aspartate. Reaction R00480 (dapG2, dapG1), as in step 1 of reaction sequence 10.
(2) 4-Phospho-L-aspartate <=> L-Aspartate 4-semialdehyde. Reaction R02291 (asd1, asd2), as in step 2 of reaction sequence 10.
(3) L-Aspartate 4-semialdehyde <=> L-Homoserine. L-Homoserine + NAD+ <=> L-Aspartate 4-semialdehyde + NADH + H+ (R01773, EC 1.1.1.3). Catalysed by homoserine dehydrogenase: hom1 (bwei_2303), hom2 (bwei_3049), hom3 (bwei_4379). Alternatively: L-Homoserine + NADP+ <=> L-Aspartate 4-semialdehyde + NADPH + H+ (R01775, EC 1.1.1.3). Catalysed by homoserine dehydrogenase: hom1, hom2, hom3.
(4) L-Homoserine <=> O-Succinyl-L-homoserine. Succinyl-CoA + L-Homoserine <=> CoA + O-Succinyl-L-homoserine (R01777, EC 2.3.1.46). Catalysed by homoserine O-acetyltransferase/O-succinyltransferase: metX (bwei_0158); homoserine O-succinyltransferase/O-acetyltransferase: metA (bwei_4378).
(5) O-Succinyl-L-homoserine <=> L-Cystathionine. O-Succinyl-L-homoserine + L-Cysteine <=> L-Cystathionine + Succinate (R03260, EC 2.5.1.48). Catalysed by cystathionine gamma-synthase: metB (bwei_0680).
(6) From the product of step 3: L-Homoserine <=> O-Phospho-L-homoserine. ATP + L-Homoserine <=> ADP + O-Phospho-L-homoserine (R01771, EC 2.7.1.39). Catalysed by homoserine kinase: thrB (bwei_3047).
(7) O-Phospho-L-homoserine <=> L-Cystathionine. Reaction R13363. No gene is listed for this step.
(8) L-Cystathionine <=> L-Homocysteine. L-Cystathionine + H2O <=> L-Homocysteine + Ammonia + Pyruvate (R01286, EC 4.4.1.13). Catalysed by cysteine-S-conjugate beta-lyase: metC (bwei_0679); cysteine-S-conjugate beta-lyase: patB (bwei_4861).
(9) L-Homocysteine <=> L-Methionine. 5-Methyltetrahydrofolate + L-Homocysteine <=> Tetrahydrofolate + L-Methionine (R00946, EC 2.1.1.13). Catalysed by 5-methyltetrahydrofolate--homocysteine methyltransferase: metH (bwei_0682); methionine synthase / methylenetetrahydrofolate reductase (NADH): metF (bwei_0681). Alternatively: 5-Methyltetrahydropteroyltri-L-glutamate + L-Homocysteine <=> Tetrahydropteroyltri-L-glutamate + L-Methionine (R04405, EC 2.1.1.14). Catalysed by 5-methyltetrahydropteroyltriglutamate--homocysteine methyltransferase: metE (bwei_0949).

Reaction sequence 12
(1) Malonyl-[acyl-carrier protein] <=> Malonyl-[acp] methyl ester. S-Adenosyl-L-methionine + Malonyl-[acyl-carrier protein] <=> S-Adenosyl-L-homocysteine + Malonyl-[acp] methyl ester (R09543, EC 2.1.1.197). Catalysed by malonyl-CoA O-methyltransferase: bioC (bwei_0833).
(2) Malonyl-[acp] methyl ester <=> 3-Ketoglutaryl-[acp] methyl ester. Malonyl-[acp] methyl ester + Malonyl-[acyl-carrier protein] <=> 3-Ketoglutaryl-[acp] methyl ester + CO2 + Acyl-carrier protein (R10115, EC 2.3.1.179). Catalysed by 3-oxoacyl-[acyl-carrier-protein] synthase II: fabF.
(3) 3-Ketoglutaryl-[acp] methyl ester <=> 3-Hydroxyglutaryl-[acp] methyl ester. 3-Ketoglutaryl-[acp] methyl ester + NADPH + H+ <=> 3-Hydroxyglutaryl-[acp] methyl ester + NADP+ (R10116, EC 1.1.1.100). Catalysed by 3-oxoacyl-[acyl-carrier protein] reductase: bwei_0268, bwei_1106, bwei_1172, bwei_1384, bwei_1600, bwei_1850, bwei_3177, bwei_5563.
(4) 3-Hydroxyglutaryl-[acp] methyl ester <=> Enoylglutaryl-[acp] methyl ester. 3-Hydroxyglutaryl-[acp] methyl ester <=> Enoylglutaryl-[acp] methyl ester + H2O (R10117, EC 4.2.1.59). Catalysed by 3-hydroxyacyl-[acyl-carrier-protein] dehydratase: fabZ1, fabZ2.
(5) Enoylglutaryl-[acp] methyl ester <=> Glutaryl-[acp] methyl ester. Enoylglutaryl-[acp] methyl ester + NADPH + H+ <=> Glutaryl-[acp] methyl ester + NADP+ (R10118, EC 1.3.1.10). Catalysed by enoyl-[acyl-carrier protein] reductase I: fabI.
(6) Glutaryl-[acp] methyl ester <=> 3-Ketopimeloyl-[acp] methyl ester. Glutaryl-[acp] methyl ester + Malonyl-[acyl-carrier protein] <=> 3-Ketopimeloyl-[acp] methyl ester + CO2 + Acyl-carrier protein (R10119, EC 2.3.1.179). Catalysed by 3-oxoacyl-[acyl-carrier-protein] synthase II: fabF.
(7) 3-Ketopimeloyl-[acp] methyl ester <=> 3-Hydroxypimeloyl-[acp] methyl ester. 3-Ketopimeloyl-[acp] methyl ester + NADPH + H+ <=> 3-Hydroxypimeloyl-[acp] methyl ester + NADP+ (R10120, EC 1.1.1.100). Catalysed by 3-oxoacyl-[acyl-carrier protein] reductase: bwei_0268, bwei_1106, bwei_1172, bwei_1384, bwei_1600, bwei_1850, bwei_3177, bwei_5563.
(8) 3-Hydroxypimeloyl-[acp] methyl ester <=> Enoylpimeloyl-[acp] methyl ester. 3-Hydroxypimeloyl-[acp] methyl ester <=> Enoylpimeloyl-[acp] methyl ester + H2O (R10121, EC 4.2.1.59). Catalysed by 3-hydroxyacyl-[acyl-carrier-protein] dehydratase: fabZ1, fabZ2.
(9) Enoylpimeloyl-[acp] methyl ester <=> Pimeloyl-[acyl-carrier protein] methyl ester. Enoylpimeloyl-[acp] methyl ester + NADPH + H+ <=> Pimeloyl-[acyl-carrier protein] methyl ester + NADP+ (R10122, EC 1.3.1.10). Catalysed by enoyl-[acyl-carrier protein] reductase I: fabI.
(10) Pimeloyl-[acyl-carrier protein] methyl ester <=> Pimeloyl-[acyl-carrier protein]. Pimeloyl-[acyl-carrier protein] methyl ester + H2O <=> Pimeloyl-[acyl-carrier protein] + Methanol (R09725, EC 3.1.1.85). Catalysed by pimeloyl-[acyl-carrier protein] methyl ester esterase: bioH (bwei_0832).

Reaction sequence 13
(1) GTP <=> 2,5-Diamino-6-(5-phospho-D-ribosylamino)pyrimidin-4(3H)-one. GTP + 4 H2O <=> Formate + 2,5-Diamino-6-(5-phospho-D-ribosylamino)pyrimidin-4(3H)-one + 2 Orthophosphate (R00425, EC 3.5.4.25). Catalysed by 3,4-dihydroxy 2-butanone 4-phosphate synthase / GTP cyclohydrolase II: ribA (bwei_0837).
(2) 2,5-Diamino-6-(5-phospho-D-ribosylamino)pyrimidin-4(3H)-one <=> 5-Amino-6-(5'-phosphoribosylamino)uracil. 2,5-Diamino-6-(5-phospho-D-ribosylamino)pyrimidin-4(3H)-one + H2O <=> 5-Amino-6-(5'-phosphoribosylamino)uracil + Ammonia (R03459, EC 3.5.4.26). Catalysed by diaminohydroxyphosphoribosylaminopyrimidine deaminase / 5-amino-6-(5-phosphoribosylamino)uracil reductase: ribD (bwei_0839).
(3) 5-Amino-6-(5'-phosphoribosylamino)uracil <=> 5-Amino-6-(5'-phospho-D-ribitylamino)uracil. 5-Amino-6-(5'-phospho-D-ribitylamino)uracil + NADP+ <=> 5-Amino-6-(5'-phosphoribosylamino)uracil + NADPH + H+ (R03458, EC 1.1.1.193). Catalysed by diaminohydroxyphosphoribosylaminopyrimidine deaminase / 5-amino-6-(5-phosphoribosylamino)uracil reductase: ribD.
(4) 5-Amino-6-(5'-phospho-D-ribitylamino)uracil <=> 5-Amino-6-(1-D-ribitylamino)uracil. 5-Amino-6-(5'-phospho-D-ribitylamino)uracil + H2O <=> 5-Amino-6-(1-D-ribitylamino)uracil + Orthophosphate (R07280, EC 3.1.3.104). Catalysed by 5-amino-6-(5-phospho-D-ribitylamino)uracil phosphatase: bwei_3834.
(5) New starting compound: D-Ribulose 5-phosphate <=> L-3,4-Dihydroxybutan-2-one 4-phosphate. D-Ribulose 5-phosphate <=> L-3,4-Dihydroxybutan-2-one 4-phosphate + Formate (R07281, EC 4.1.99.12). Catalysed by 3,4-dihydroxy 2-butanone 4-phosphate synthase / GTP cyclohydrolase II: ribA.
(6) 5-Amino-6-(1-D-ribitylamino)uracil + L-3,4-Dihydroxybutan-2-one 4-phosphate <=> 6,7-Dimethyl-8-(D-ribityl)lumazine. 5-Amino-6-(1-D-ribitylamino)uracil + L-3,4-Dihydroxybutan-2-one 4-phosphate <=> 6,7-Dimethyl-8-(D-ribityl)lumazine + 2 H2O + Orthophosphate (R04457, EC 2.5.1.78). Catalysed by 6,7-dimethyl-8-ribityllumazine synthase: ribH (bwei_0836).
(7) 6,7-Dimethyl-8-(D-ribityl)lumazine <=> Riboflavin. 2 6,7-Dimethyl-8-(D-ribityl)lumazine <=> Riboflavin + 5-Amino-6-(1-D-ribitylamino)uracil (R00066, EC 2.5.1.9). Catalysed by riboflavin synthase: ribE (bwei_0838).
(8) Riboflavin <=> FMN. ATP + Riboflavin <=> ADP + FMN (R00549, EC 2.7.1.26). Catalysed by riboflavin kinase / FMN adenylyltransferase: ribF (bwei_1148).
(9) FMN <=> FAD. ATP + FMN <=> Diphosphate + FAD (R00161, EC 2.7.7.2). Catalysed by riboflavin kinase / FMN adenylyltransferase: ribF.

Reaction sequence 14
(1) Oxaloacetate <=> Phosphoenolpyruvate. ATP + Oxaloacetate <=> ADP + Phosphoenolpyruvate + CO2 (R00341, EC 4.1.1.49). Catalysed by phosphoenolpyruvate carboxykinase (ATP): pckA (bwei_0124).
(2) Phosphoenolpyruvate <=> 2-Phospho-D-glycerate. Reaction R00658 (eno), as in step 9 of reaction sequence 8.
(3) 2-Phospho-D-glycerate <=> 3-Phospho-D-glycerate. Reaction R01518 (pgm4, pgm, gpmA1, pgm2, gpmA2, pgmA, gpmI), as in step 8 of reaction sequence 8.
(4) 3-Phospho-D-glycerate <=> 3-Phospho-D-glyceroyl phosphate. Reaction R01512 (pgk), as in step 7 of reaction sequence 8.
(5) 3-Phospho-D-glyceroyl phosphate <=> D-Glyceraldehyde 3-phosphate. Reaction R01061 (gapA, gapB), as in step 6 of reaction sequence 8. Alternatively: Reaction R01063 (gapB), as in step 6 of reaction sequence 8.
(6) D-Glyceraldehyde 3-phosphate <=> Glycerone phosphate. Reaction R01015 (tpiA), as in step 5 of reaction sequence 8.
(7) Glycerone phosphate + D-Glyceraldehyde 3-phosphate <=> D-Fructose 1,6-bisphosphate. Reaction R01068 (fba2, fba1), as in step 4 of reaction sequence 8.
(8) D-Fructose 1,6-bisphosphate <=> D-Fructose 6-phosphate. D-Fructose 1,6-bisphosphate + H2O <=> D-Fructose 6-phosphate + Orthophosphate (R00762, EC 3.1.3.11). Catalysed by fructose-1,6-bisphosphatase II: glpX2 (bwei_4445), glpX (bwei_4808).

Reaction sequence 15
(1) Chorismate <=> Isochorismate (R01717, EC 5.4.4.2). Catalysed by isochorismate synthase: bacC (bwei_2666); menaquinone-specific isochorismate synthase: menF (bwei_0025).
(2) Isochorismate <=> 2-Succinyl-5-enolpyruvyl-6-hydroxy-3-cyclohexene-1-carboxylate. Isochorismate + 2-Oxoglutarate <=> 2-Succinyl-5-enolpyruvyl-6-hydroxy-3-cyclohexene-1-carboxylate + CO2 (R08165, EC 2.2.1.9). Catalysed by 2-succinyl-5-enolpyruvyl-6-hydroxy-3-cyclohexene-1-carboxylate synthase: menD (bwei_0026).
(3) 2-Succinyl-5-enolpyruvyl-6-hydroxy-3-cyclohexene-1-carboxylate <=> (1R,6R)-6-Hydroxy-2-succinylcyclohexa-2,4-diene-1-carboxylate. 2-Succinyl-5-enolpyruvyl-6-hydroxy-3-cyclohexene-1-carboxylate <=> (1R,6R)-6-Hydroxy-2-succinylcyclohexa-2,4-diene-1-carboxylate + Pyruvate (R08166, EC 4.2.99.20). Catalysed by 2-succinyl-6-hydroxy-2,4-cyclohexadiene-1-carboxylate synthase: menH (bwei_0027).
(4) (1R,6R)-6-Hydroxy-2-succinylcyclohexa-2,4-diene-1-carboxylate <=> 2-Succinylbenzoate. 2-Succinylbenzoate + H2O <=> (1R,6R)-6-Hydroxy-2-succinylcyclohexa-2,4-diene-1-carboxylate (R04031, EC 4.2.1.113). Catalysed by o-succinylbenzoate synthase: menC (bwei_0030).
(5) 2-Succinylbenzoate <=> 2-Succinylbenzoyl-CoA. ATP + 2-Succinylbenzoate + CoA <=> AMP + Diphosphate + 2-Succinylbenzoyl-CoA (R04030, EC 6.2.1.26). Catalysed by o-succinylbenzoate---CoA ligase: menE (bwei_0029).
(6) 2-Succinylbenzoyl-CoA <=> 1,4-Dihydroxy-2-naphthoyl-CoA. 2-Succinylbenzoyl-CoA <=> 1,4-Dihydroxy-2-naphthoyl-CoA + H2O (R07263, EC 4.1.3.36). Catalysed by naphthoate synthase: menB (bwei_0028).
(7) 1,4-Dihydroxy-2-naphthoyl-CoA <=> 1,4-Dihydroxy-2-naphthoate. 1,4-Dihydroxy-2-naphthoyl-CoA + H2O <=> 1,4-Dihydroxy-2-naphthoate + CoA (R07262, EC 3.1.2.28). Catalysed by 1,4-dihydroxy-2-naphthoyl-CoA hydrolase: comA2 (bwei_4852).
(8) 1,4-Dihydroxy-2-naphthoate + all-trans-Polyprenyl diphosphate <=> Demethylmenaquinol. all-trans-Polyprenyl diphosphate + 1,4-Dihydroxy-2-naphthoate <=> Demethylmenaquinol + Diphosphate + CO2 (R10757, EC 2.5.1.74). Catalysed by 1,4-dihydroxy-2-naphthoate polyprenyltransferase: menA (bwei_0024), bwei_1872.
(9) Demethylmenaquinol <=> Menaquinol. Demethylmenaquinol + S-Adenosyl-L-methionine <=> Menaquinol + S-Adenosyl-L-homocysteine (R09736, EC 2.1.1.163). Catalysed by demethylmenaquinone methyltransferase / 2-methoxy-6-polyprenyl-1,4-benzoquinol methylase: menG (bwei_3479).

Reaction sequence 16
(1) D-Glyceraldehyde 3-phosphate + Pyruvate <=> 1-Deoxy-D-xylulose 5-phosphate. Pyruvate + D-Glyceraldehyde 3-phosphate <=> 1-Deoxy-D-xylulose 5-phosphate + CO2 (R05636, EC 2.2.1.7). Catalysed by 1-deoxy-D-xylulose-5-phosphate synthase: dxs (bwei_0760).
(2) 1-Deoxy-D-xylulose 5-phosphate <=> 2-C-Methyl-D-erythritol 4-phosphate. 2-C-Methyl-D-erythritol 4-phosphate + NADP+ <=> 1-Deoxy-D-xylulose 5-phosphate + NADPH + H+ (R05688, EC 1.1.1.267). Catalysed by 1-deoxy-D-xylulose-5-phosphate reductoisomerase: dxr (bwei_1136).
(3) 2-C-Methyl-D-erythritol 4-phosphate <=> 4-(Cytidine 5'-diphospho)-2-C-methyl-D-erythritol. 2-C-Methyl-D-erythritol 4-phosphate + CTP <=> 4-(Cytidine 5'-diphospho)-2-C-methyl-D-erythritol + Diphosphate (R05633, EC 2.7.7.60). Catalysed by 2-C-methyl-D-erythritol 4-phosphate cytidylyltransferase: ispD (bwei_5589).
(4) 4-(Cytidine 5'-diphospho)-2-C-methyl-D-erythritol <=> 2-Phospho-4-(cytidine 5'-diphospho)-2-C-methyl-D-erythritol. 4-(Cytidine 5'-diphospho)-2-C-methyl-D-erythritol + ATP <=> 2-Phospho-4-(cytidine 5'-diphospho)-2-C-methyl-D-erythritol + ADP (R05634, EC 2.7.1.148). Catalysed by 4-diphosphocytidyl-2-C-methyl-D-erythritol kinase: ispE (bwei_5672).
(5) 2-Phospho-4-(cytidine 5'-diphospho)-2-C-methyl-D-erythritol <=> 2-C-Methyl-D-erythritol 2,4-cyclodiphosphate. 2-Phospho-4-(cytidine 5'-diphospho)-2-C-methyl-D-erythritol <=> 2-C-Methyl-D-erythritol 2,4-cyclodiphosphate + CMP (R05637, EC 4.6.1.12). Catalysed by 2-C-methyl-D-erythritol 2,4-cyclodiphosphate synthase: ispF (bwei_5590).
(6) 2-C-Methyl-D-erythritol 2,4-cyclodiphosphate <=> 1-Hydroxy-2-methyl-2-butenyl 4-diphosphate. 2-C-Methyl-D-erythritol 2,4-cyclodiphosphate + 2 Reduced ferredoxin <=> 1-Hydroxy-2-methyl-2-butenyl 4-diphosphate + H2O + 2 Oxidized ferredoxin (R08689, EC 1.17.7.1). Catalysed by (E)-4-hydroxy-3-methylbut-2-enyl-diphosphate synthase: ispG (bwei_0655). Alternatively: 1-Hydroxy-2-methyl-2-butenyl 4-diphosphate + H2O + Oxidized flavodoxin <=> 2-C-Methyl-D-erythritol 2,4-cyclodiphosphate + Reduced flavodoxin (R10859, EC 1.17.7.3). Catalysed by (E)-4-hydroxy-3-methylbut-2-enyl-diphosphate synthase: ispG.
(7) 1-Hydroxy-2-methyl-2-butenyl 4-diphosphate <=> Isopentenyl diphosphate. 1-Hydroxy-2-methyl-2-butenyl 4-diphosphate + 2 Reduced ferredoxin + 2 H+ <=> Isopentenyl diphosphate + 2 Oxidized ferredoxin + H2O (R05884, EC 1.17.7.4). Catalysed by 4-hydroxy-3-methylbut-2-en-1-yl diphosphate reductase: ispH (bwei_0646).
(8) Isopentenyl diphosphate <=> Dimethylallyl diphosphate (R01123, EC 5.3.3.2). Catalysed by isopentenyl-diphosphate Delta-isomerase: fni (bwei_3494).

Reaction sequence 17
(1) L-Glutamyl-tRNA(Glu) <=> (S)-4-Amino-5-oxopentanoate. L-Glutamyl-tRNA(Glu) + NADPH + H+ <=> (S)-4-Amino-5-oxopentanoate + tRNA(Glu) + NADP+ (R04109, EC 1.2.1.70). Catalysed by glutamyl-tRNA reductase: hemA (bwei_0416).
(2) (S)-4-Amino-5-oxopentanoate <=> 5-Aminolevulinate. 5-Aminolevulinate <=> (S)-4-Amino-5-oxopentanoate (R02272, EC 5.4.3.8). Catalysed by glutamate-1-semialdehyde 2,1-aminomutase: hemL1 (bwei_0421), hemL2 (bwei_5293).
(3) 5-Aminolevulinate <=> Porphobilinogen. 2 5-Aminolevulinate <=> Porphobilinogen + 2 H2O (R00036, EC 4.2.1.24). Catalysed by porphobilinogen synthase: hemB (bwei_0420).
(4) Porphobilinogen <=> Hydroxymethylbilane. 4 Porphobilinogen + H2O <=> Hydroxymethylbilane + 4 Ammonia (R00084, EC 2.5.1.61). Catalysed by hydroxymethylbilane synthase: hemC (bwei_0418).
(5) Hydroxymethylbilane <=> Uroporphyrinogen III. Hydroxymethylbilane <=> Uroporphyrinogen III + H2O (R03165, EC 4.2.1.75). Catalysed by uroporphyrinogen-III synthase: hemD (bwei_0419); uroporphyrinogen III methyltransferase / synthase: cobA2 (bwei_2888).
(6) Uroporphyrinogen III <=> Coproporphyrinogen III. Uroporphyrinogen III <=> Coproporphyrinogen III + 4 CO2 (R03197, EC 4.1.1.37). Catalysed by uroporphyrinogen decarboxylase: hemE (bwei_3926).
(7) Coproporphyrinogen III <=> Coproporphyrin III. Coproporphyrinogen III + 3 Oxygen <=> Coproporphyrin III + 3 Hydrogen peroxide (R04178, EC 1.3.3.15). Catalysed by protoporphyrinogen/coproporphyrinogen III oxidase: hemY1 (bwei_2612), hemY2 (bwei_3924).
(8) Coproporphyrin III <=> Fe-coproporphyrin III. Fe-coproporphyrin III + 2 H+ <=> Coproporphyrin III + Fe2+ (R11329, EC 4.99.1.9). Catalysed by protoporphyrin/coproporphyrin ferrochelatase: hemH (bwei_3925).
(9) Fe-coproporphyrin III <=> Heme. Fe-coproporphyrin III + 2 Hydrogen peroxide <=> Heme + 2 CO2 + 4 H2O (R11522, EC 1.3.98.5). Catalysed by hydrogen peroxide-dependent heme synthase: bwei_4395.

Reaction sequence 18
(1) ADP <=> dADP. dADP + Thioredoxin disulfide + H2O <=> Thioredoxin + ADP (R02017, EC 1.17.4.1). Catalysed by ribonucleoside-diphosphate reductase alpha chain: nrdE (bwei_3653), bwei_3654; ribonucleoside-diphosphate reductase beta chain: nrdF (bwei_3652).
(2) dADP <=> dATP. ATP + dADP <=> ADP + dATP (R01137, EC 2.7.4.6). Catalysed by nucleoside-diphosphate kinase: ndk (bwei_3477).
(3) New starting compound: GDP <=> dGDP. dGDP + Thioredoxin disulfide + H2O <=> GDP + Thioredoxin (R02019, EC 1.17.4.1). Catalysed by ribonucleoside-diphosphate reductase alpha chain: nrdE, bwei_3654; ribonucleoside-diphosphate reductase beta chain: nrdF.
(4) dGDP <=> dGTP. ATP + dGDP <=> ADP + dGTP (R01857, EC 2.7.4.6). Catalysed by nucleoside-diphosphate kinase: ndk.
(5) New starting compound: CDP <=> dCDP. dCDP + Thioredoxin disulfide + H2O <=> Thioredoxin + CDP (R02024, EC 1.17.4.1). Catalysed by ribonucleoside-diphosphate reductase alpha chain: nrdE, bwei_3654; ribonucleoside-diphosphate reductase beta chain: nrdF.
(6) dCDP <=> dCTP. ATP + dCDP <=> ADP + dCTP (R02326, EC 2.7.4.6). Catalysed by nucleoside-diphosphate kinase: ndk.
(7) New starting compound: UDP <=> dUDP. dUDP + Thioredoxin disulfide + H2O <=> Thioredoxin + UDP (R02018, EC 1.17.4.1). Catalysed by ribonucleoside-diphosphate reductase alpha chain: nrdE, bwei_3654; ribonucleoside-diphosphate reductase beta chain: nrdF.
(8) dUDP <=> dUTP. ATP + dUDP <=> ADP + dUTP (R02331, EC 2.7.4.6). Catalysed by nucleoside-diphosphate kinase: ndk.

Reaction sequence 19
(1) L-Glutamyl-tRNA(Glu) <=> (S)-4-Amino-5-oxopentanoate. Reaction R04109 (hemA), as in step 1 of reaction sequence 17.
(2) (S)-4-Amino-5-oxopentanoate <=> 5-Aminolevulinate. Reaction R02272 (hemL1, hemL2), as in step 2 of reaction sequence 17.
(3) 5-Aminolevulinate <=> Porphobilinogen. Reaction R00036 (hemB), as in step 3 of reaction sequence 17.
(4) Porphobilinogen <=> Hydroxymethylbilane. Reaction R00084 (hemC), as in step 4 of reaction sequence 17.
(5) Hydroxymethylbilane <=> Uroporphyrinogen III. Reaction R03165 (hemD, cobA2), as in step 5 of reaction sequence 17.
(6) Uroporphyrinogen III <=> Precorrin 2. 2 S-Adenosyl-L-methionine + Uroporphyrinogen III <=> 2 S-Adenosyl-L-homocysteine + Precorrin 2 (R03194, EC 2.1.1.107). Catalysed by uroporphyrin-III C-methyltransferase: cobA1 (bwei_3571); uroporphyrinogen III methyltransferase / synthase: cobA2.
(7) Precorrin 2 <=> Sirohydrochlorin. Precorrin 2 + NAD+ <=> Sirohydrochlorin + NADH + H+ (R03947, EC 1.3.1.76). Catalysed by precorrin-2 dehydrogenase: bwei_2890, sirC (bwei_3569).
(8) Sirohydrochlorin <=> Siroheme. Siroheme + 2 H+ <=> Fe2+ + Sirohydrochlorin (R02864, EC 4.99.1.4). Catalysed by sirohydrochlorin ferrochelatase: cbiX (bwei_2889), sirB (bwei_3570).

Reaction sequence 20
(1) GTP <=> Formamidopyrimidine nucleoside triphosphate. Reaction R00428 (folE), as in step 1 of reaction sequence 3.
(2) Formamidopyrimidine nucleoside triphosphate <=> 2,5-Diaminopyrimidine nucleoside triphosphate. Reaction R05046 (folE), as in step 2 of reaction sequence 3.
(3) 2,5-Diaminopyrimidine nucleoside triphosphate <=> 2,5-Diamino-6-(5'-triphosphoryl-3',4'-trihydroxy-2'-oxopentyl)-amino-4-oxopyrimidine. Reaction R05048 (folE), as in step 3 of reaction sequence 3.
(4) 2,5-Diamino-6-(5'-triphosphoryl-3',4'-trihydroxy-2'-oxopentyl)-amino-4-oxopyrimidine <=> 7,8-Dihydroneopterin 3'-triphosphate. Reaction R04639 (folE), as in step 4 of reaction sequence 3.
(5) 7,8-Dihydroneopterin 3'-triphosphate <=> 6-Carboxy-5,6,7,8-tetrahydropterin. 7,8-Dihydroneopterin 3'-triphosphate + H2O <=> 6-Carboxy-5,6,7,8-tetrahydropterin + Acetaldehyde + Triphosphate (R09959, EC 4.1.2.50). Catalysed by 6-pyruvoyltetrahydropterin/6-carboxytetrahydropterin synthase: queD (bwei_3664).
(6) 6-Carboxy-5,6,7,8-tetrahydropterin <=> 7-Carboxy-7-carbaguanine. 6-Carboxy-5,6,7,8-tetrahydropterin <=> 7-Carboxy-7-carbaguanine + Ammonia (R10002, EC 4.3.99.3). Catalysed by 7-carboxy-7-deazaguanine synthase: queE (bwei_3663).
(7) 7-Carboxy-7-carbaguanine <=> 7-Cyano-7-carbaguanine. 2 ATP + Ammonia + 7-Carboxy-7-carbaguanine <=> 2 AMP + 2 Diphosphate + 7-Cyano-7-carbaguanine (R09978, EC 6.3.4.20). Catalysed by 7-cyano-7-deazaguanine synthase: queC (bwei_3665).
(8) 7-Cyano-7-carbaguanine <=> 7-Aminomethyl-7-carbaguanine. 7-Aminomethyl-7-carbaguanine + 2 NADP+ <=> 7-Cyano-7-carbaguanine + 2 NADPH + 2 H+ (R07605, EC 1.7.1.13). Catalysed by 7-cyano-7-deazaguanine reductase: queF (bwei_3662).

Reaction sequence 21 (genes listed for only part of it)
(1) Oxaloacetate + Propanoyl-CoA <=> 2-Methylcitrate. 2-Methylcitrate + CoA <=> Propanoyl-CoA + Oxaloacetate + H2O (R00931, EC 2.3.3.5). Catalysed by 2-methylcitrate synthase: citZ.
(2) 2-Methylcitrate <=> 2-Methyl-trans-aconitate. Reaction R11263. No gene is listed for this step.
(3) 2-Methyl-trans-aconitate <=> (Z)-But-2-ene-1,2,3-tricarboxylate. Reaction R11264. No gene is listed for this step.
Alternative to steps 2-3: 2-Methylcitrate <=> (Z)-But-2-ene-1,2,3-tricarboxylate. 2-Methylcitrate <=> (Z)-But-2-ene-1,2,3-tricarboxylate + H2O (R04424, EC 4.2.1.79). Catalysed by 2-methylcitrate dehydratase: prpD (bwei_2684).
(4) (Z)-But-2-ene-1,2,3-tricarboxylate <=> (2S,3R)-3-Hydroxybutane-1,2,3-tricarboxylate. (2S,3R)-3-Hydroxybutane-1,2,3-tricarboxylate <=> (Z)-But-2-ene-1,2,3-tricarboxylate + H2O (R04425, EC 4.2.1.99). Catalysed by aconitate hydratase A / 2-methylisocitrate dehydratase: acnA.
(5) (2S,3R)-3-Hydroxybutane-1,2,3-tricarboxylate <=> Succinate. (2S,3R)-3-Hydroxybutane-1,2,3-tricarboxylate <=> Pyruvate + Succinate (R00409, EC 4.1.3.30). Catalysed by isocitrate/methylisocitrate lyase: aceA (bwei_3878); methylisocitrate lyase: prpB (bwei_2683).
(6) Succinate <=> Fumarate. Reaction R02164 (sdhA, sdhB, sdhC), as in step 8 of reaction sequence 2.
(7) Fumarate <=> (S)-Malate. Reaction R01082 (fumA, fumC), as in step 9 of reaction sequence 2.
(8) (S)-Malate <=> Oxaloacetate. Reaction R00342 (mdh3), as in step 10 of reaction sequence 2. Alternatively: Reaction R00361 (mqo), as in step 10 of reaction sequence 2.

Reaction sequence 22
(1) Phosphoenolpyruvate + D-Erythrose 4-phosphate <=> 2-Dehydro-3-deoxy-D-arabino-heptonate 7-phosphate. Phosphoenolpyruvate + D-Erythrose 4-phosphate + H2O <=> 2-Dehydro-3-deoxy-D-arabino-heptonate 7-phosphate + Orthophosphate (R01826, EC 2.5.1.54). Catalysed by 3-deoxy-7-phosphoheptulonate synthase / chorismate mutase: aroA2 (bwei_2073).
(2) 2-Dehydro-3-deoxy-D-arabino-heptonate 7-phosphate <=> 3-Dehydroquinate. 2-Dehydro-3-deoxy-D-arabino-heptonate 7-phosphate <=> 3-Dehydroquinate + Orthophosphate (R03083, EC 4.2.3.4). Catalysed by 3-dehydroquinate synthase: aroB (bwei_3475).
(3) 3-Dehydroquinate <=> 3-Dehydroshikimate. 3-Dehydroquinate <=> 3-Dehydroshikimate + H2O (R03084, EC 4.2.1.10). Catalysed by 3-dehydroquinate dehydratase II: aroQ (bwei_0738).
(4) 3-Dehydroshikimate <=> Shikimate. Shikimate + NADP+ <=> 3-Dehydroshikimate + NADPH + H+ (R02413, EC 1.1.1.25). Catalysed by shikimate dehydrogenase: aroE (bwei_0601).
(5) Shikimate <=> Shikimate 3-phosphate. ATP + Shikimate <=> ADP + Shikimate 3-phosphate (R02412, EC 2.7.1.71). Catalysed by shikimate kinase: aroK (bwei_0702).
(6) Shikimate 3-phosphate <=> 5-O-(1-Carboxyvinyl)-3-phosphoshikimate. Phosphoenolpyruvate + Shikimate 3-phosphate <=> Orthophosphate + 5-O-(1-Carboxyvinyl)-3-phosphoshikimate (R03460, EC 2.5.1.19). Catalysed by 3-phosphoshikimate 1-carboxyvinyltransferase: aroA1 (bwei_2077), aroA4 (bwei_3472).

Name of this pathway: Metabolic pathways - Bacillus mycoides WSBC 10204
KEGG pathway bww01100
